Flagellar assembly - Sphingomonas sp. R1
KEGG pathway sprr02040
Organism: Sphingomonas sp. R1 (Prokaryotes > Bacteria > Alphaproteobacteria > Sphingomonas)
Genes are placed on KEGG's reference pathway by orthology. The organism may not use every step.
Only part of this genome's gene assignments is listed here.
Class: Cellular Processes > Cell motility

Genes:
* flgG (OIM94_07545): flagellar basal-body rod protein FlgG [K02392]
* flgH (OIM94_07535): flagellar L-ring protein FlgH [K02393]
* flgK (OIM94_07620): flagellar hook-associated protein 1 [K02396]
* flhA (OIM94_07510): flagellar biosynthesis protein FlhA [K02400]
* flhB (OIM94_00045): flagellar biosynthesis protein FlhB [K02401]
* OIM94_07530: flagellin [K02406]
* fliF (OIM94_07495): flagellar M-ring protein FliF [K02409]
* fliG (OIM94_07470): flagellar motor switch protein FliG [K02410]
* fliI (OIM94_07635): flagellum-specific ATP synthase [K02412; EC 7.4.2.8]
* fliM (OIM94_07560): flagellar motor switch protein FliM [K02416]
* fliP (OIM94_00080): flagellar biosynthesis protein FliP [K02419]
* fliR (OIM94_00050): flagellar biosynthesis protein FliR [K02421]
* motA (OIM94_07365): chemotaxis protein MotA [K02556]
* OIM94_07415: OmpA family protein [K02557]
* rpoD (OIM94_02875): RNA polymerase primary sigma factor [K03086]
* rpoN (OIM94_13430): RNA polymerase sigma-54 factor [K03092]
